One subsystem of EMBL GEMs Afipia birgiae 34632, a genome-scale metabolic model of Afipia birgiae 34632: 10 reactions and 10 genes.
The model file names no subsystems; reactions are grouped by the subsystem or pathway that their identifiers have in BiGG, VMH, KEGG or MetaCyc, so a group may be only a fragment of its pathway.

1. 4 hydroxybenzoate NADPHoxygen oxidoreductase  3 hydroxylating, EC 1.14.13.33
   4-Hydroxybenzoate + H+ + Nicotinamide adenine dinucleotide phosphate - reduced + O2 → H2O + Nicotinamide adenine dinucleotide phosphate + 3,4-Dihydroxybenzoate  (cytosol)
   Genes: WP_019199825.1

2. Protocatechuate 3 4 dioxygenase, EC 1.13.11.3
   O2 + 3,4-Dihydroxybenzoate → 2 H+ + Cis,cis-Butadiene-1,2,4-tricarboxylate  (cytosol)
   Genes: WP_019198304.1 and WP_019198305.1

3. MUCCY kt, EC 5.5.1.2
   H+ + Cis,cis-Butadiene-1,2,4-tricarboxylate → 4-Carboxymuconolactone  (cytosol)
   Genes: WP_040427044.1

4. 4CMLCL kt, EC 4.1.1.44
   H+ + 4-Carboxymuconolactone → CO2 + 5-Oxo-4,5-dihydrofuran-2-acetate  (cytosol)
   Genes: WP_019196357.1

5. 3-oxoadipate enol-lactone hydrolase, EC 3.1.1.24
   H2O + 5-Oxo-4,5-dihydrofuran-2-acetate → H+ + 3-Oxoadipate  (cytosol)
   Genes: WP_040427046.1

6. 3-oxoadipate CoA-transferase, EC 2.8.3.6
   Succinyl-CoA + 3-Oxoadipate → 3-Oxoadipyl-CoA + Succinate  (cytosol)
   Genes: WP_019199474.1 and WP_019199475.1

7. Coniferyl alcohol dehydrogenase
   Nicotinamide adenine dinucleotide + Coniferol → H+ + Nicotinamide adenine dinucleotide - reduced + Coniferyl aldehyde  (cytosol)

8. Coniferyl aldehyde dehydrogenase, EC 1.2.1.68
   H2O + Nicotinamide adenine dinucleotide + Coniferyl aldehyde → 2 H+ + Nicotinamide adenine dinucleotide - reduced + Ferulate  (cytosol)
   Genes: WP_019200018.1

9. Feruloyl coenzyme A synthetase  AMP forming, EC 6.2.1.34
   ATP + Coenzyme A + Ferulate → AMP + Diphosphate + Feruloyl-CoA  (cytosol)
   Genes: WP_019198884.1

10. Enoyl coa hydratasealdolase, EC 4.1.2.41
   H2O + Feruloyl-CoA → Acetyl-CoA + Vanillin  (cytosol)

Subsystem: Aromatic Compounds Degradation, B Ketoadipate pathway